One subsystem of Recon 2.2 (macsbio/efmviz), a genome-scale metabolic model of an organism or community that the file does not name: 51 reactions and 25 genes.

1. Aminoacetone:oxygen oxidoreductase(deaminating)(flavin-containing), EC 1.4.3.6
   ammonioacetone -> methylglyoxal  (cytoplasm)
   Genes: HGNC:550

2. choline dehydrogenase (FAD acceptor), mitochondrial, EC 1.1.99.1
   choline -> betaine aldehyde  (mitochondrion)
   Genes: HGNC:24288

3. betaine-aldehyde dehydrogenase, mitochondrial, EC 1.2.1.8
   betaine aldehyde -> glycine betaine  (mitochondrion)

4. dimethylglycine dehydrogenase, mitochondrial, EC 1.5.99.2
   N,N-dimethylglycine -> formaldehyde + sarcosine  (mitochondrion)
   Genes: HGNC:24475

5. phosphoglycerate dehydrogenase, EC 1.1.1.95
   3-phosphonato-D-glycerate(3-) -> 3-phosphonatooxypyruvate(3-)  (cytoplasm)
   Genes: HGNC:8923

6. phosphoserine transaminase, EC 2.6.1.52
   3-phosphonatooxypyruvate(3-) + L-glutamate(1-) -> 2-oxoglutarate(2-) + O-phospho-L-serine  (cytoplasm)
   Genes: HGNC:19129

7. phosphoserine phosphatase (L-serine), EC 3.1.3.3
   O-phospho-L-serine -> L-serine  (cytoplasm)
   Genes: HGNC:9577

8. glycine hydroxymethyltransferase, reversible, EC 2.1.2.1
   L-serine + (6S)-5,6,7,8-tetrahydrofolate(2-) -> glycine + (6R)-5,10-methylenetetrahydrofolate(2-)  (cytoplasm)
   Genes: HGNC:10850

9. glycine N-methyltransferase, EC 2.1.1.20
   S-adenosyl-L-methionine + glycine -> S-adenosyl-L-homocysteine + sarcosine  (cytoplasm)
   Genes: HGNC:4415

10. glycine hydroxymethyltransferase, reversible, EC 2.1.2.1
   glycine + (6R)-5,10-methylenetetrahydrofolate(2-) -> L-serine + (6S)-5,6,7,8-tetrahydrofolate(2-)  (cytoplasm)
   Genes: HGNC:10850

11. L-Serine hydro-lyase, EC 4.3.1.17
   L-serine -> 2-aminoacrylic acid  (cytoplasm)
   Genes: HGNC:10691

12. 2-Aminoacrylate hydrolysis, EC 4.3.1.17
   2-aminoacrylic acid -> pyruvate  (cytoplasm)
   Genes: HGNC:10691
   Evidence: PMID 500639
   Note: NOTES: SAB  see PMID 500639:  this reaction is spontaneous

13. L-Serine:pyruvate aminotransferase Glycine, serine and threonine metabolism EC:2.6.1.51
   pyruvate + L-serine -> L-alanine + 3-hydroxypyruvate  (cytoplasm)
   Genes: HGNC:341

14. sarcosine oxidase, peroxisomal, EC 1.5.3.1
   sarcosine -> formaldehyde + glycine  (peroxisome)
   Genes: HGNC:17804

15. glycine oxidase, perixosomal, EC 1.4.3.19, 1.4.3.3
   glycine -> glyoxylate  (peroxisome)

16. serine-pyruvate aminotransferase (irreversible), peroxisomal, EC 2.6.1.44
   pyruvate + L-serine -> L-alanine + 3-hydroxypyruvate  (peroxisome)
   Genes: HGNC:341

17. threonine synthase, EC 4.2.3.1
   O-phosphonato-L-homoserine(2-) -> L-threonine  (cytoplasm)
   Genes: HGNC:26160

18. L-threonine deaminase, EC 4.3.1.19
   L-threonine -> 2-oxobutanoate  (cytoplasm)
   Genes: HGNC:10691 or HGNC:30404
   Note: NOTES: Previous EC number: 4.2.1.16. New EC number 4.3.1.19. Can't enter this....

19. 2-Oxobutanoate dehydrogenase, cytosolic, EC 1.2.7.2
   2-oxobutanoate -> propionyl-CoA(4-)  (cytoplasm)
   Note: NOTES: as shown in Lehninger (4th ed.) for threonine degradation MM

20. 5-aminolevulinate synthase, EC 2.3.1.37
   glycine + succinyl-CoA(5-) -> 5-aminolevulinic acid  (mitochondrion)
   Genes: HGNC:396 or HGNC:397 or HGNC:4188

21. L-2-amino-3-oxobutanoate decarboxylation, mitochondrial  (spontaneous), EC 1.1.1.381
   L-2-amino-3-oxobutanoic acid -> ammonioacetone  (mitochondrion)
   Note: NOTES: Spontaneous reaction

22. betaine-homocysteine S-methyltransferase, EC 2.1.1.5
   glycine betaine + L-homocysteine -> N,N-dimethylglycine + L-methionine  (cytoplasm)
   Genes: HGNC:1047 or HGNC:1048

23. glycine-cleavage complex (lipoamide), mitochondrial, EC 2.1.2.10
   glycine + lipoamide -> S(8)-aminomethyldihydrolipoamide  (mitochondrion)
   Genes: HGNC:2898 and HGNC:4208 and HGNC:4313 and HGNC:473

24. glycine-cleavage system (lipoamide) irreversible, mitochondrial, EC 1.8.1.4
   S(8)-aminomethyldihydrolipoamide + (6S)-5,6,7,8-tetrahydrofolate(2-) -> dihydrolipoamide + (6R)-5,10-methylenetetrahydrofolate(2-)  (mitochondrion)
   Genes: HGNC:2898 and HGNC:4208 and HGNC:4313 and HGNC:473

25. glycine-cleavage complex (lipoamide), mitochondrial, EC 2.1.2.10
   dihydrolipoamide -> lipoamide  (mitochondrion)
   Genes: HGNC:2898 and HGNC:4208 and HGNC:4313 and HGNC:473

26. glycine-cleavage complex (lipoamide), mitochondrial, EC 2.1.2.10
   lipoamide -> dihydrolipoamide  (mitochondrion)
   Genes: HGNC:2898 and HGNC:4208 and HGNC:4313 and HGNC:473

27. glycine synthase Nitrogen metabolism EC:2.1.2.10
   (6R)-5,10-methylenetetrahydrofolate(2-) -> glycine + (6S)-5,6,7,8-tetrahydrofolate(2-)  (mitochondrion)
   Genes: HGNC:4313 and HGNC:473 and HGNC:2898 and HGNC:4208

28. glycine-cleavage complex (lipoylprotein), mitochondrial, EC 2.1.2.10
   glycine + Lipoylprotein -> S-Aminomethyldihydrolipoylprotein  (mitochondrion)
   Genes: HGNC:2898 and HGNC:4208 and HGNC:4313 and HGNC:473

29. glycine-cleavage complex (lipoylprotein) irreversible, mitochondrial, EC 1.8.1.4
   S-Aminomethyldihydrolipoylprotein + (6S)-5,6,7,8-tetrahydrofolate(2-) -> Dihydrolipoylprotein + (6R)-5,10-methylenetetrahydrofolate(2-)  (mitochondrion)
   Genes: HGNC:2898 and HGNC:4208 and HGNC:4313 and HGNC:473

30. glycine-cleavage complex (lipoylprotein), mitochondrial, EC 2.1.2.10
   Dihydrolipoylprotein -> Lipoylprotein  (mitochondrion)
   Genes: HGNC:2898 and HGNC:4208 and HGNC:4313 and HGNC:473

31. glycine-cleavage complex (lipoylprotein), mitochondrial, EC 2.1.2.10
   Lipoylprotein -> Dihydrolipoylprotein  (mitochondrion)
   Genes: HGNC:2898 and HGNC:4208 and HGNC:4313 and HGNC:473

32. glycine hydroxymethyltransferase, reversible, mitochondrial, EC 2.1.2.1
   glycine + (6R)-5,10-methylenetetrahydrofolate(2-) -> L-serine + (6S)-5,6,7,8-tetrahydrofolate(2-)  (mitochondrion)
   Genes: HGNC:10850 or HGNC:10852

33. glycine hydroxymethyltransferase, reversible, mitochondrial, EC 2.1.2.1
   L-serine + (6S)-5,6,7,8-tetrahydrofolate(2-) -> glycine + (6R)-5,10-methylenetetrahydrofolate(2-)  (mitochondrion)
   Genes: HGNC:10850 or HGNC:10852

34. glycine C-acetyltransferase, EC 2.3.1.29
   acetyl-CoA(4-) + glycine -> L-2-amino-3-oxobutanoic acid  (mitochondrion)
   Genes: HGNC:4188

35. glycine C-acetyltransferase, EC 2.3.1.29
   L-2-amino-3-oxobutanoic acid -> acetyl-CoA(4-) + glycine  (mitochondrion)
   Genes: HGNC:4188

36. RE2111, EC 2.3.1.13
   3-methylbut-2-enoyl-CoA(4-) + glycine -> 3-methylcrotonyl glycine  (mitochondrion)
   Genes: HGNC:13734

37. RE2111, EC 2.3.1.13
   3-methylcrotonyl glycine -> 3-methylbut-2-enoyl-CoA(4-) + glycine  (mitochondrion)
   Genes: HGNC:13734

38. RE2117, EC 2.3.1.13
   arachidonoyl-CoA(4-) + glycine -> N-arachidonoylglycinate  (mitochondrion)
   Genes: HGNC:13734

39. RE2117, EC 2.3.1.13
   N-arachidonoylglycinate -> arachidonoyl-CoA(4-) + glycine  (mitochondrion)
   Genes: HGNC:13734

40. RE2427, EC 2.3.1.13
   glycine + isovaleryl-CoA(4-) -> N-isovalerylglycine  (mitochondrion)
   Genes: HGNC:13734

41. RE2427, EC 2.3.1.13
   N-isovalerylglycine -> glycine + isovaleryl-CoA(4-)  (mitochondrion)
   Genes: HGNC:13734

42. RE2428, EC 2.3.1.13
   2-methylbutanoyl-CoA(4-) + glycine -> 2-methylbutyrylglycine  (mitochondrion)
   Genes: HGNC:13734

43. RE2428, EC 2.3.1.13
   2-methylbutyrylglycine -> 2-methylbutanoyl-CoA(4-) + glycine  (mitochondrion)
   Genes: HGNC:13734

44. RE2429, EC 2.3.1.13
   glycine + isobutyryl-CoA(4-) -> N-isobutyrylglycine  (mitochondrion)
   Genes: HGNC:13734

45. RE2429, EC 2.3.1.13
   N-isobutyrylglycine -> glycine + isobutyryl-CoA(4-)  (mitochondrion)
   Genes: HGNC:13734

46. glycine-cleavage complex (lipoylprotein), mitochondrial, EC 2.1.2.10
   S-Aminomethyldihydrolipoylprotein -> glycine + Lipoylprotein  (mitochondrion)
   Genes: HGNC:2898 and HGNC:4208 and HGNC:4313 and HGNC:473

47. glycine-cleavage complex (lipoamide), mitochondrial, EC 2.1.2.10
   S(8)-aminomethyldihydrolipoamide -> glycine + lipoamide  (mitochondrion)
   Genes: HGNC:2898 and HGNC:4208 and HGNC:4313 and HGNC:473

48. p-cumic alcohol:NAD+ oxidoreductase Glycine, serine and threonine metabolism EC:1.2.1.8
   betaine aldehyde -> glycine betaine  (cytoplasm)
   Genes: HGNC:877

49. p-cumic alcohol:NAD+ oxidoreductase Glycine, serine and threonine metabolism EC:1.2.1.8
   glycine betaine -> betaine aldehyde  (cytoplasm)
   Genes: HGNC:877

50. p-Cumic alcohol:NADP+ oxidoreductase Glycine, serine and threonine metabolism EC:1.2.1.8
   betaine aldehyde -> glycine betaine  (cytoplasm)
   Genes: HGNC:877

51. p-Cumic alcohol:NADP+ oxidoreductase Glycine, serine and threonine metabolism EC:1.2.1.8
   glycine betaine -> betaine aldehyde  (cytoplasm)
   Genes: HGNC:877

Genes: HGNC:10691, HGNC:550, HGNC:396, HGNC:397, HGNC:4188, HGNC:1047, HGNC:1048, HGNC:24288, HGNC:24475, HGNC:2898, HGNC:4208, HGNC:4313, HGNC:473, HGNC:10850, HGNC:10852, HGNC:4415, HGNC:8923, HGNC:19129, HGNC:9577, HGNC:17804, HGNC:341, HGNC:30404, HGNC:26160, HGNC:877, HGNC:13734

Subsystem: Glycine, serine, alanine and threonine metabolism